Histidine metabolism in Deinococcus gobiensis I-0
Subsystem of KBase model GCF_000252445.1, a genome-scale metabolic model of Deinococcus gobiensis I-0. It holds 14 reactions and 14 genes.
The model file names no subsystems; reactions are grouped by the subsystem or pathway that their identifiers have in BiGG, VMH, KEGG or MetaCyc, so a group may be only a fragment of its pathway.

- 2-Oxoglutarate + L-histidinol-phosphate <-> L-Glutamate + imidazole acetol-phosphate in the cytosol. 5-Amino-2-oxopentanoate:2-oxoglutarate aminotransferase (EC 2.6.1.9), encoded by DGO_RS15010.
- L-Glutamate + Formamide -> H2O + N-Formimino-L-glutamate in the cytosol. N-Formimino-L-glutamate formiminohydrolase (EC 3.5.3.8), encoded by DGO_RS03295.
- ATP + PRPP -> PPi + H+ + Phosphoribosyl-ATP in the cytosol. 1-(5-phospho-D-ribosyl)-ATP:diphosphate phospho-alpha-D-ribosyl-transferase (EC 2.4.2.17), encoded by DGO_RS08250 or DGO_RS08245.
- H2O + Phosphoribosyl-ATP -> PPi + 2 H+ + Phosphoribosyl-AMP in the cytosol. Phosphoribosyl-ATP pyrophosphohydrolase (EC 3.6.1.31), encoded by DGO_RS05680.
- H2O + Phosphoribosyl-AMP <-> phosphoribosylformiminoaicar-phosphate in the cytosol. 1-(5-phospho-D-ribosyl)-AMP 1,6-hydrolase (EC 3.5.4.19), encoded by DGO_RS05680.
- H+ + phosphoribosylformiminoaicar-phosphate <-> phosphoribulosylformimino-AICAR-phosphate in the cytosol. N-(5'-Phospho-D-ribosylformimino)-5-amino-1- (5''-phospho-D-ribosyl)-4-imidazolecarboxamide ketol-isomerase (EC 5.3.1.16), encoded by DGO_RS12600.
- L-Glutamine + phosphoribulosylformimino-AICAR-phosphate -> L-Glutamate + 2 H+ + D-erythro-imidazol-glycerol-phosphate + AICAR in the cytosol. Imidazole-glycerol-3-phosphate synthase (EC 2.4.2.-, 4.1.3.-, 4.3.2.10), encoded by DGO_RS05685 and DGO_RS10290.
- D-erythro-imidazol-glycerol-phosphate -> H2O + imidazole acetol-phosphate in the cytosol. D-erythro-1-(Imidazol-4-yl)glycerol 3-phosphate hydro-lyase (EC 4.2.1.19), encoded by DGO_RS10300.
- H2O + L-histidinol-phosphate -> Phosphate + L-Histidinol in the cytosol. L-Histidinol-phosphate phosphohydrolase (EC 3.1.3.15), encoded by DGO_RS01395.
- NAD + L-Histidinol <-> NADH + H+ + L-Histidinal in the cytosol. L-Histidinol:NAD+ oxidoreductase (EC 1.1.1.23), encoded by DGO_RS04755.
- H2O + NAD + L-Histidinal -> NADH + 2 H+ + L-Histidine in the cytosol. L-Histidinal:NAD+ oxidoreductase (EC 1.1.1.23), encoded by DGO_RS04755.
- L-Histidine -> NH3 + Urocanate in the cytosol. L-histidine ammonia-lyase (urocanate-forming) (EC 4.3.1.3), encoded by DGO_RS03305.
- H+ + 4-Imidazolone-5-propanoate <-> H2O + Urocanate in the cytosol. 4,5-Dihydro-4-oxo-5-imidazolepropanoate hydro-lyase (EC 4.2.1.49), encoded by DGO_RS03290.
- H2O + H+ + 4-Imidazolone-5-propanoate -> N-Formimino-L-glutamate in the cytosol. 4-imidazolone-5-propanoate amidohydrolase (EC 3.5.2.7), encoded by DGO_RS03300.

Genes: DGO_RS15010, DGO_RS03305, DGO_RS08250, DGO_RS08245, DGO_RS01395, DGO_RS04755, DGO_RS05680, DGO_RS12600, DGO_RS03300, DGO_RS05685, DGO_RS10290, DGO_RS03295, DGO_RS03290, DGO_RS10300